AGORA2 Escherichia coli 96 0107: Tetrahydrobiopterin metabolism
Organism: Escherichia coli 96 0107
3 reactions and 2 genes.

1. 6, 7-Dihydropteridine Reductase (DHPR), EC 1.5.1.34
   6,7-dihydrobiopterin + H+ + NADH → NAD+ + 5,6,7,8-tetrahydrobiopterin  (cytosol)
   Genes: BD89_RS20550

2. GTP Cyclohydrolase I (GTPCI), EC 3.5.4.16
   GTP + H2O → 7,8-dihydroneopterin 3-triphosphate(4-) + Formate + H+  (cytosol)
   Genes: 1005415.3.2959_1.peg

3. NADPH:6, 7-Dihydropteridine Oxidoreductase Ec:1.5.1.34 (r0398)
   6,7-dihydrobiopterin + H+ + NADPH → NADP+ + 5,6,7,8-tetrahydrobiopterin  (cytosol)
   Genes: BD89_RS20550